One subsystem of KBase model GCF_000196255.1, a genome-scale metabolic model of Photobacterium profundum SS9: 15 reactions and 13 genes.
The model file names no subsystems; reactions are grouped by the subsystem or pathway that their identifiers have in BiGG, VMH, KEGG or MetaCyc, so a group may be only a fragment of its pathway.

1. acetyl-CoA:L-serine O-acetyltransferase, EC 2.3.1.30
   Acetyl-CoA + L-Serine => CoA + O-Acetyl-L-serine  (cytosol)
   Genes: PBPR_RS01170

2. O3-acetyl-L-serine:hydrogen-sulfide 2-amino-2-carboxyethyltransferase, EC 2.5.1.47, 2.5.1.65
   H2S + O-Acetyl-L-serine => Acetate + L-Cysteine  (cytosol)
   Genes: PBPR_RS04375 and PBPR_RS06860

3. O-Acetyl-L-homoserine succinate-lyase (adding cysteine), EC 2.5.1.48
   L-Cysteine + O-Acetyl-L-homoserine <=> Acetate + H+ + Cystathionine  (cytosol)
   Genes: PBPR_RS01330

4. L-Cysteine hydrogen-sulfide-lyase (deaminating; pyruvate-forming), EC 4.1.99.1, 4.4.1.1, 4.4.1.28
   H2O + L-Cysteine => NH3 + Pyruvate + H+ + H2S  (cytosol)
   Genes: PBPR_RS20655

5. O4-succinyl-L-homoserine:hydrogen sulfide S-(3-amino-3-carboxypropyl)transferase, EC 2.5.1.-, 2.5.1.48
   H2S + O-Succinyl-L-homoserine => Succinate + Homocysteine  (cytosol)
   Genes: PBPR_RS25535

6. 5-Methyltetrahydropteroyltri-L-glutamate:L-homocysteine S-methyltransferase, EC 2.1.1.14
   Homocysteine + 5-Methyltetrahydropteroyltri-L-glutamate <=> L-Methionine + Tetrahydropteroyltri-L-glutamate  (cytosol)
   Genes: PBPR_RS07030

7. ATP:L-methionine S-adenosyltransferase, EC 2.5.1.6
   H2O + ATP + L-Methionine => Phosphate + PPi + S-Adenosyl-L-methionine + H+  (cytosol)
   Genes: PBPR_RS15940

8. L-methionine:oxidized-thioredoxin S-oxidoreductase, EC 1.8.4.13, 1.8.4.14
   H2O + L-Methionine + trdox <=> L-Methionine S-oxide + trdrd  (cytosol)
   Genes: PBPR_RS01940 and PBPR_RS24705

9. O-acetyl-L-homoserine acetate-lyase (L-homocysteine forming)
   H2S2O3 + O-Acetyl-L-homoserine + trdrd => Acetate + H+ + Sulfite + Homocysteine + trdox  (cytosol)
   Genes: PBPR_RS25535

10. 5-Methyltetrahydrofolate:L-homocysteine S-methyltransferase, EC 2.1.1.13
   Homocysteine + 5-Methyltetrahydrofolate <=> L-Methionine + Tetrahydrofolate  (cytosol)
   Genes: PBPR_RS16730

11. O-acetyl-L-homoserine:hydrogen sulfide S-(3-amino-3-carboxypropyl)transferase, EC 2.5.1.49, 4.2.99.10
   H2S + O-Acetyl-L-homoserine => Acetate + Homocysteine  (cytosol)
   Genes: PBPR_RS25535

12. Methylthioadenosine methylthioribohydrolase, EC 3.2.2.16, 3.2.2.9
   H2O + 5-Methylthioadenosine <=> Adenine + 5-Methylthio-D-ribose  (cytosol)
   Genes: PBPR_RS02745

13. S-Adenosyl-L-homocysteine homocysteinylribohydrolase, EC 3.2.2.9
   H2O + S-Adenosyl-homocysteine <=> Adenine + S-Ribosylhomocysteine  (cytosol)
   Genes: PBPR_RS02745

14. Succinyl-CoA:L-homoserine O-succinyltransferase, EC 2.3.1.46
   Succinyl-CoA + L-Homoserine => CoA + O-Succinyl-L-homoserine  (cytosol)
   Genes: PBPR_RS01900

15. O-Succinyl-L-homoserine succinate-lyase (deaminating; 2-oxobutanoate-forming), EC 2.5.1.48, 4.3.1.-
   H2O + O-Succinyl-L-homoserine => NH3 + Succinate + H+ + 2-Oxobutyrate  (cytosol)
   Genes: PBPR_RS01330

Subsystem: Cysteine and methionine metabolism